Porphyrin and chlorophyll metabolism in Trichlorobacter lovleyi SZ
Subsystem of KBase model GCF_000020385.1, a genome-scale metabolic model of Trichlorobacter lovleyi SZ. It holds 33 reactions and 25 genes.
The model file names no subsystems; reactions are grouped by the subsystem or pathway that their identifiers have in BiGG, VMH, KEGG or MetaCyc, so a group may be only a fragment of its pathway.

1. Uroporphyrinogen I carboxy-lyase, EC 4.1.1.37
   4 H+ + UroporphyrinogenI ⇌ 4 CO2 + CoproporphyrinogenI  (cytosol)
   Genes: GLOV_RS16050
   KEGG R04972

2. S-Adenosyl-L-methionine:precorrin-4 C20-methyltransferase, EC 2.1.1.130
   S-Adenosyl-L-methionine + Precorrin 2 ⇌ S-Adenosyl-homocysteine + H+ + Precorrin 3A  (cytosol)
   Genes: GLOV_RS18060
   KEGG R03948

3. cobalt-precorrin-4 methyltransferase, EC 2.1.1.133
   S-Adenosyl-L-methionine + Cobalt-precorrin 4 ⇌ S-Adenosyl-homocysteine + H+ + Cobalt-precorrin 5  (cytosol)
   Genes: GLOV_RS18050
   KEGG R05810

4. S-adenosyl-L-methionine:precorrin-4 C11 methyltransferase, EC 2.1.1.133
   S-Adenosyl-L-methionine + Precorrin 4 ⇌ S-Adenosyl-homocysteine + H+ + Precorrin 5  (cytosol)
   Genes: GLOV_RS18050
   KEGG R05181

5. S-Adenosyl-L-methionine:precorrin-3B C17-methyltransferase, EC 2.1.1.131
   S-Adenosyl-L-methionine + Precorrin 3B ⇌ S-Adenosyl-homocysteine + 2 H+ + Precorrin 4  (cytosol)
   Genes: GLOV_RS18040
   KEGG R05180

6. precorrin-3B C17-methyltransferase, EC 2.1.1.131
   S-Adenosyl-L-methionine + Cobalt-precorrin 3 ⇌ S-Adenosyl-homocysteine + Cobalt-precorrin 4  (cytosol)
   Genes: GLOV_RS18040
   KEGG R05809

7. ATP:cob(I)yrinic acid-a,c-diamide Cobeta-adenosyltransferase, EC 2.5.1.17
   ATP + H+ + Cob(I)yrinate diamide ⇌ Triphosphate + Adenosyl cobyrinate diamide  (cytosol)
   Genes: GLOV_RS18385 and GLOV_RS03385
   KEGG R05220

8. ATP:cobinamide Cobeta-adenosyltransferase, EC 2.5.1.17
   ATP + H+ + Cobinamide ⇌ Triphosphate + Adenosyl cobinamide  (cytosol)
   Genes: GLOV_RS18385 and GLOV_RS03385
   KEGG R07268

9. Adenosyl cobinamide kinase, EC 2.7.1.156
   ATP + Adenosyl cobinamide ⇌ ADP + H+ + Adenosyl cobinamide phosphate  (cytosol)
   Genes: GLOV_RS15225
   KEGG R05221

10. adenosylcobyric acid:(R)-1-aminopropan-2-yl phosphate ligase, EC 6.3.1.10
   ATP + (R)-1-Aminopropan-2-yl phosphate + Adenosylcobyric acid ⇌ ADP + Phosphate + H+ + Adenosyl cobinamide phosphate  (cytosol)
   Genes: GLOV_RS17575
   KEGG R06529

11. Adenosyl cobinamide phosphate guanyltransferase, EC 2.7.7.62
   GTP + Adenosyl cobinamide phosphate ⇌ PPi + H+ + Adenosylcobinamide-GDP  (cytosol)
   Genes: GLOV_RS15225
   KEGG R05222

12. Adenosylcobalamin 5'-phosphate synthase, EC 2.7.8.26
   alpha-Ribazole + Adenosylcobinamide-GDP ⇌ H+ + GMP + Calomide  (cytosol)
   Genes: GLOV_RS15235
   KEGG R05223

13. rxn04413, EC 2.7.1.156
   GTP + Adenosyl cobinamide ⇌ GDP + H+ + Adenosyl cobinamide phosphate  (cytosol)
   Genes: GLOV_RS15225
   KEGG R06558

14. adenosylcobyric acid:(R)-1-aminopropan-2-ol ligase (ADP-forming), EC 6.3.1.10
   ATP + 1-Aminopropan-2-ol + Adenosylcobyric acid ⇌ ADP + Phosphate + H+ + Adenosyl cobinamide  (cytosol)
   Genes: GLOV_RS17575
   KEGG R07302

15. adenosylcobyric acid synthase (glutamine-hydrolysing), EC 6.3.5.10
   4 H2O + 4 ATP + 4 L-Glutamine + Adenosyl cobyrinate diamide ⇌ 4 ADP + 4 Phosphate + 4 L-Glutamate + 4 H+ + Adenosylcobyric acid  (cytosol)
   Genes: GLOV_RS17580 and GLOV_RS18195
   KEGG R05225

16. L-Glutamate:tRNA(Glu) ligase (AMP-forming), EC 6.1.1.17, 6.1.1.24
   ATP + L-Glutamate + tRNA-Glu → PPi + AMP + H+ + L-Glutamyl-tRNA-Glu  (cytosol)
   Genes: GLOV_RS02835
   KEGG R05578

17. L-glutamate-semialdehyde: NADP+ oxidoreductase(L-glutamyl-tRNA(Glu)-forming), EC 1.2.1.70
   NADPH + H+ + L-Glutamyl-tRNA-Glu ⇌ NADP + L-Glutamate1-semialdehyde + tRNA-Glu  (cytosol)
   Genes: GLOV_RS02435
   KEGG R04109

18. (S)-4-Amino-5-oxopentanoate 4,5-aminomutase, EC 5.4.3.8
   5-Aminolevulinate ⇌ L-Glutamate1-semialdehyde  (cytosol)
   Genes: GLOV_RS15520
   KEGG R02272

19. 5-aminolevulinate hydro-lyase (adding 5-aminolevulinate and cyclizing; porphobilinogen-forming), EC 4.2.1.24
   2 5-Aminolevulinate → 2 H2O + H+ + Porphobilinogen  (cytosol)
   Genes: GLOV_RS03365
   KEGG R00036

20. porphobilinogen:(4-[2-carboxyethyl]-3-[carboxymethyl]pyrrol-2-yl)methyltransferase (hydrolysing), EC 2.5.1.61, 4.3.1.8
   H2O + 4 Porphobilinogen → 4 NH3 + Hydroxymethylbilane  (cytosol)
   Genes: GLOV_RS02430
   KEGG R00084

21. Hydroxymethylbilane hydro-lyase(cyclizing), EC 4.2.1.75
   Hydroxymethylbilane ⇌ H2O + UroporphyrinogenIII  (cytosol)
   Genes: GLOV_RS02425
   KEGG R03165

22. Uroporphyrinogen-III carboxy-lyase, EC 4.1.1.37
   4 H+ + UroporphyrinogenIII ⇌ 4 CO2 + CoproporphyrinogenIII  (cytosol)
   Genes: GLOV_RS16050
   KEGG R03197

23. Coproporphyrinogen:oxygen oxidoreductase(decarboxylating), EC 1.3.3.3
   O2 + 2 H+ + CoproporphyrinogenIII ⇌ 2 H2O + 2 CO2 + ProtoporphyrinogenIX  (cytosol)
   Genes: GLOV_RS06040
   KEGG R03220

24. Protoporphyrinogen-IX:oxygen oxidoreductase, EC 1.3.3.4
   3 O2 + 2 ProtoporphyrinogenIX ⇌ 6 H2O + 2 Protoporphyrin  (cytosol)
   Genes: GLOV_RS02520
   KEGG R03222

25. protoheme ferro-lyase (protoporphyrin-forming), EC 4.99.1.1
   Protoporphyrin + Fe2+ ⇌ Heme + 2 H+  (cytosol)
   Genes: GLOV_RS14485
   KEGG R00310

26. L-threonine-O-3-phosphate carboxy-lyase, EC 4.1.1.81
   H+ + L-Threonine phosphate → CO2 + (R)-1-Aminopropan-2-yl phosphate  (cytosol)
   Genes: GLOV_RS17580 and GLOV_RS18195
   KEGG R06530

27. precorrin-8X methylmutase, EC 5.4.1.2, 5.4.99.60
   2 H+ + Cobalt-precorrin 8 ⇌ Cobyrinate  (cytosol)
   Genes: GLOV_RS18070
   KEGG R05814

28. Nicotinate-nucleotide:dimethylbenzimidazole phospho-D-ribosyltransferase, EC 2.4.2.21
   Nicotinate ribonucleotide + Dimethylbenzimidazole ⇌ H+ + Niacin + alpha-Ribazole 5'-phosphate  (cytosol)
   Genes: GLOV_RS18190 and GLOV_RS15230
   KEGG R04148

29. alpha-ribazole 5-phosphate phosphatase, EC 3.1.3.73
   H2O + alpha-Ribazole 5'-phosphate → Phosphate + alpha-Ribazole  (cytosol)
   Genes: GLOV_RS15240
   KEGG R04594

30. S-Adenosyl-L-methionine:uroporphyrin-III C-methyltransferase, EC 4.99.1.4
   2 H+ + Siroheme ⇌ Sirohydrochlorin + Fe2+  (cytosol)
   Genes: GLOV_RS18065
   KEGG R02864

31. sirohydrochlorin cobalt-lyase, EC 4.99.1.3
   Co2+ + Sirohydrochlorin ⇌ 2 H+ + Cobalt-precorrin 2  (cytosol)
   Genes: GLOV_RS18065
   KEGG R05807

32. Precorrin 8X 11,12-methylmutase, EC 5.4.1.2, 5.4.99.61
   3 H+ + Precorrin 8 ⇌ Hydrogenobyrinate  (cytosol)
   Genes: GLOV_RS18070
   KEGG R05177

33. S-Adenosyl-L-methionine:uroporphyrin-III C-methyltransferase, EC 1.3.1.76
   NAD + Precorrin 2 → NADH + 2 H+ + Sirohydrochlorin  (cytosol)
   KEGG R03947

Genes: GLOV_RS16050, GLOV_RS18050, GLOV_RS17575, GLOV_RS18060, GLOV_RS02430, GLOV_RS02425, GLOV_RS18385, GLOV_RS03385, GLOV_RS02835, GLOV_RS03365, GLOV_RS17580, GLOV_RS18195, GLOV_RS15225, GLOV_RS15520, GLOV_RS18070, GLOV_RS18065, GLOV_RS15240, GLOV_RS06040, GLOV_RS15235, GLOV_RS02520, GLOV_RS18040, GLOV_RS18190, GLOV_RS15230, GLOV_RS02435, GLOV_RS14485